A KEGG organism pathway
Organism: Streptococcus pyogenes MGAS10394 (serotype M6) (Prokaryotes > Bacteria > Bacilli > Streptococcus)
Derived from the reference map by orthology, which does not show that the pathway is active here.

## Reaction sequence 1
Step 1: Ascorbate => L-Ascorbate 6-phosphate. Protein N(pi)-phospho-L-histidine + Ascorbate <=> Protein histidine + L-Ascorbate 6-phosphate (R07671, EC 2.7.1.194). Catalysed by ascorbate PTS system EIIA or EIIAB component: M6_Spy0196, M6_Spy1672; ascorbate PTS system EIIB component: M6_Spy0195, M6_Spy1671; ascorbate PTS system EIIC component: M6_Spy1670, M6_Spy0194.
Step 2: L-Ascorbate 6-phosphate => 3-Dehydro-L-gulonate 6-phosphate. L-Ascorbate 6-phosphate + H2O <=> 3-Dehydro-L-gulonate 6-phosphate (R07677, EC 3.1.1.-). Catalysed by L-ascorbate 6-phosphate lactonase: M6_Spy0202.
Step 3: 3-Dehydro-L-gulonate 6-phosphate => L-Xylulose 5-phosphate. 3-Dehydro-L-gulonate 6-phosphate + H+ <=> L-Xylulose 5-phosphate + CO2 (R07125, EC 4.1.1.85). Catalysed by 3-dehydro-L-gulonate-6-phosphate decarboxylase: M6_Spy0197.
Step 4: L-Xylulose 5-phosphate => L-Ribulose 5-phosphate. L-Ribulose 5-phosphate <=> L-Xylulose 5-phosphate (R03244, EC 5.1.3.22). Catalysed by L-ribulose-5-phosphate 3-epimerase: M6_Spy0198.
Step 5: L-Ribulose 5-phosphate <=> D-Xylulose 5-phosphate (R05850, EC 5.1.3.4). Catalysed by L-ribulose-5-phosphate 4-epimerase: M6_Spy0199.

## Further reactions
- UDP-glucose => UDP-glucuronate. UDP-glucose + H2O + 2 NAD+ <=> UDP-glucuronate + 2 NADH + 2 H+ (R00286, EC 1.1.1.22). Catalysed by UDPglucose 6-dehydrogenase: M6_Spy1870, M6_Spy0483.

This pathway is Ascorbate and aldarate metabolism - Streptococcus pyogenes MGAS10394 (serotype M6).
KEGG pathway spa00053
Class: Metabolism > Carbohydrate metabolism

## Modules complete in this genome
- Ascorbate degradation, ascorbate => D-xylulose-5P (M00550)
